Transport in Chryseobacterium gallinarum
Subsystem of 1324352.13 (emmamglass/ProbioticsAndWomensHealth), a genome-scale metabolic model of Chryseobacterium gallinarum. It holds 38 reactions.
The model file names no subsystems; reactions are grouped by the subsystem or pathway that their identifiers have in BiGG, VMH, KEGG or MetaCyc, so a group may be only a fragment of its pathway.

1. Chloride/Proton Antiport
   2 Cl- [extracellular] + H+ [extracellular] ⇌ H+ [cytosol] + 2 Cl- [cytosol]

2. deoxyuridine transport via diffusion (extracellular to periplasm)
   Deoxyuridine [extracellular] ⇌ Deoxyuridine [cytosol]

3. Pantothenate transport via diffusion (extracellular to periplasm)
   PAN [extracellular] ⇌ PAN [cytosol]

4. Riboflavin permease
   Riboflavin [extracellular] ⇌ Riboflavin [cytosol]

5. ATP phosphohydrolase (polar-amino-acid-importing), EC 3.6.3.21
   H2O [extracellular] + L-Tyrosine [extracellular] + ATP [cytosol] → ADP [cytosol] + Phosphate [cytosol] + H+ [cytosol] + L-Tyrosine [cytosol]

6. Nicotinamide Transport
   Nicotinamide [extracellular] ⇌ Nicotinamide [cytosol]

7. Abc-Type Manganese Permease Complex, EC 3.6.3.35, 3.A.1.15.-, 7.2.2.c
   Mn2+ [extracellular] + H2O [extracellular] + ATP [cytosol] ⇌ Mn2+ [cytosol] + ADP [cytosol] + Phosphate [cytosol] + H+ [cytosol]

8. Cotransport of L-phenylalanine and H+
   2 L-Phenylalanine [extracellular] + 2 H+ [extracellular] ⇌ 2 L-Phenylalanine [cytosol] + 2 H+ [cytosol]

9. Thiamine Transport Via Abc System, EC 7.6.2.p
   Thiamin [extracellular] + H2O [extracellular] + ATP [cytosol] → ADP [cytosol] + Phosphate [cytosol] + H+ [cytosol] + Thiamin [cytosol]

10. Nonpolar-Amino-Acid-Transporting Atpase, EC 3.6.3.22
   L-Tryptophan [extracellular] + H2O [extracellular] + ATP [cytosol] → ADP [cytosol] + Phosphate [cytosol] + L-Tryptophan [cytosol] + H+ [cytosol]

11. Cotransport of L-leucine and H+
   2 H+ [extracellular] + 2 L-Leucine [extracellular] ⇌ 2 H+ [cytosol] + 2 L-Leucine [cytosol]

12. Pyridoxine active transporter
   H2O [cytosol] + ATP [cytosol] + Pyridoxol [extracellular] → ADP [cytosol] + Phosphate [cytosol] + H+ [cytosol] + Pyridoxol [cytosol]

13. Fructose-6-phosphate transport via phosphate antiport
   D-fructose-6-phosphate [extracellular] + 2 Phosphate [extracellular] ⇌ 2 Phosphate [cytosol] + D-fructose-6-phosphate [cytosol]

14. D-Fructose 6-phosphate transport via proton symport
   H+ [extracellular] + D-fructose-6-phosphate [extracellular] ⇌ H+ [cytosol] + D-fructose-6-phosphate [cytosol]

15. Cotransport of L-methionine and H+
   2 L-Methionine [extracellular] + 2 H+ [extracellular] ⇌ 2 L-Methionine [cytosol] + 2 H+ [cytosol]

16. calcium efflux  via ABC system, EC 3.6.3.-, 3.6.3.8, 7.2.2.h
   Ca2+ [extracellular] + H2O [extracellular] + ATP [cytosol] ⇌ ADP [cytosol] + Phosphate [cytosol] + Ca2+ [cytosol] + H+ [cytosol]

17. Mg2+-Importing Atpase, EC 3.6.3.2, 7.2.2.m
   H2O [extracellular] + ATP [cytosol] + Mg [extracellular] → ADP [cytosol] + Phosphate [cytosol] + H+ [cytosol] + Mg [cytosol]

18. Biotin ABC transporter
   BIOT [extracellular] + H2O [extracellular] + ATP [cytosol] → ADP [cytosol] + Phosphate [cytosol] + H+ [cytosol] + BIOT [cytosol]

19. Light_rxn_1
   2 NADPH [cytosol] + O2 [cytosol] + 14 H+ [cytosol] → 2 H2O [extracellular] + 2 NADP [cytosol] + 12 H+ [extracellular]

20. Trans-Rxnavi-26458.Ce.Brachyexp.Deoxyadenosine_Deoxyadenosine
   Deoxyadenosine [extracellular] ⇌ Deoxyadenosine [cytosol]

21. cobalt (Co+2) transport via diffusion (extracellular to periplasm)
   Co2+ [extracellular] ⇌ Co2+ [cytosol]

22. sulfate transport in via proton symport, EC 2.A.53.-.-
   Sulfate [extracellular] + H+ [extracellular] ⇌ Sulfate [cytosol] + H+ [cytosol]

23. sulfate transport via sodium symport
   Sulfate [extracellular] + 2 Na+ [extracellular] ⇌ Sulfate [cytosol] + 2 Na+ [cytosol]

24. Folate Transport (Plasma Membrane)
   Folate [extracellular] ⇌ Folate [cytosol]

25. -
   L-Glutamate [extracellular] + L-Proline [extracellular] ⇌ L-Glutamate [cytosol] + L-Proline [cytosol]

26. aspartate-glutamate peroxisomal shuttle
   L-Glutamate [extracellular] + L-Aspartate [extracellular] ⇌ L-Glutamate [cytosol] + L-Aspartate [cytosol]

27. Cotransport of L-serine and H+
   2 L-Serine [extracellular] + 2 H+ [extracellular] ⇌ 2 L-Serine [cytosol] + 2 H+ [cytosol]

28. L-lysine transport via diffusion (extracellular to periplasm)
   L-Lysine [extracellular] ⇌ L-Lysine [cytosol]

29. D-Glucose Transport Via Pep:Pyr Pts
   D-Glucose [extracellular] + Phosphoenolpyruvate [cytosol] → Pyruvate [cytosol] + D-glucose-6-phosphate [cytosol]

30. Trans-Rxnbwi-115637.Ce.Maizeexp.Ile_Ile
   H+ [extracellular] + L-Isoleucine [extracellular] ⇌ H+ [cytosol] + L-Isoleucine [cytosol]

31. Cotransport of L-alanine and H+
   2 L-Alanine [extracellular] + 2 H+ [extracellular] ⇌ 2 L-Alanine [cytosol] + 2 H+ [cytosol]

32. Cotransport of L-cysteine and H+
   2 H+ [extracellular] + 2 L-Cysteine [extracellular] ⇌ 2 H+ [cytosol] + 2 L-Cysteine [cytosol]

33. Cotransport of L-histidine and H+
   2 H+ [extracellular] + 2 L-Histidine [extracellular] ⇌ 2 H+ [cytosol] + 2 L-Histidine [cytosol]

34. Atp Phosphohydrolase (Polar-Amino-Acid-Importing), EC 3.6.3.21
   L-Threonine [extracellular] + H2O [extracellular] + ATP [cytosol] → ADP [cytosol] + Phosphate [cytosol] + H+ [cytosol] + L-Threonine [cytosol]

35. Trans-Rxnbwi-115362.Ce.Maizeexp.Asn_Asn
   L-Asparagine [extracellular] ⇌ L-Asparagine [cytosol]

36. Cotransport of L-glycine and H+
   2 Glycine [extracellular] + 2 H+ [extracellular] ⇌ 2 Glycine [cytosol] + 2 H+ [cytosol]

37. sodium independent glutamine/arginine exchange
   L-Arginine [extracellular] + L-Glutamine [extracellular] ⇌ L-Arginine [cytosol] + L-Glutamine [cytosol]

38. Trans-Rxnbwi-115362.Ce.Maizeexp.Val_Val
   L-Valine [extracellular] ⇌ L-Valine [cytosol]